Nucleotide salvage pathway in Klebsiella pneumoniae 540 1460
Subsystem of AGORA2 Klebsiella pneumoniae 540 1460, a genome-scale metabolic model of Klebsiella pneumoniae 540 1460, version 2.01. It holds 4 reactions and 6 genes.
Reactions are grouped by the subsystem they have in other AGORA2 strains.

1. Adenine Phosphoribosyltransferase, EC 2.4.2.7, 2.4.2.8
   Adenine + 5-Phospho-alpha-D-ribose 1-diphosphate → AMP + Diphosphate  (cytoplasm)
   Genes: WP_002892145.1 or J053_RS03145

2. Guanine Phosphoribosyltransferase, EC 2.4.2.22, 2.4.2.7, 2.4.2.8
   Guanine + 5-Phospho-alpha-D-ribose 1-diphosphate → GMP + Diphosphate  (cytoplasm)
   Genes: J053_RS08045 or J053_RS24045

3. Hypoxanthine Phosphoribosyltransferase (Hypoxanthine), EC 2.4.2.8
   Hypoxanthine + 5-Phospho-alpha-D-ribose 1-diphosphate → IMP + Diphosphate  (cytoplasm)
   Genes: J053_RS08045

4. uracil phosphoribosyltransferase, EC 2.4.2.9
   5-Phospho-alpha-D-ribose 1-diphosphate + uracil → Diphosphate + UMP  (cytoplasm)
   Genes: unknown gene and (J053_RS06555 or WP_002913827.1)

Genes: WP_002892145.1, J053_RS03145, J053_RS08045, J053_RS24045, J053_RS06555, WP_002913827.1